chlorpyrifos degradation in an organism or community that the file does not name
Subsystem of GCA_001729785.1 (dienerlab/2026_strain_course), a genome-scale metabolic model of an organism or community that the file does not name. It holds 3 reactions and 2 genes.

1. rxn03721 (rxn03721_c0), EC 3.1.8.1
   H2O + DNTP <=> H+ + PNP + DETP  (cytosol)
   Genes: CP017183_1_2186 or CP017183_1_4114
   KEGG R05421; MetaNetX MNXR109569

2. rxn03837 (rxn03837_c0), EC 3.1.8.1
   H2O + Paraoxon <=> H+ + PNP + Diethylphosphoric acid  (cytosol)
   Genes: CP017183_1_2186 or CP017183_1_4114
   KEGG R05548; MetaNetX MNXR109675

3. rxn11584 (rxn11584_c0), EC 3.1.8.1
   H2O + Aryl dialkyl phosphate <=> H+ + Phenol + Dialkyl phosphate  (cytosol)
   Genes: CP017183_1_2186 or CP017183_1_4114
   KEGG R03979; MetaNetX MNXR108565